Cardiolipin Biosynthesis CL(11:0/11:0/24:0/25:0) (PW184380)

Organism: Homo sapiens
Category: Metabolic

Description
Cardiolipin (CL) is an important component of the inner mitochondrial membrane where it constitutes about 20% of the total lipid composition. It is essential for the optimal function of numerous enzymes that are involved in mitochondrial energy metabolism (Wikipedia). Cardiolipin biosynthesis occurs mainly in the mitochondria, but there also exists an alternative synthesis route for CDP-diacylglycerol that takes place in the endoplasmic reticulum. This second route may supplement this pathway. All membrane-localized enzymes are coloured dark green in the image. First, dihydroxyacetone phosphate (or glycerone phosphate) from glycolysis is used by the cytosolic enzyme glycerol-3-phosphate dehydrogenase [NAD(+)] to synthesize sn-glycerol 3-phosphate. Second, the mitochondrial outer membrane enzyme glycerol-3-phosphate acyltransferase esterifies an acyl-group to the sn-1 position of sn-glycerol 3-phosphate to form 1-acyl-sn-glycerol 3-phosphate (lysophosphatidic acid or LPA). Third, the enzyme 1-acyl-sn-glycerol-3-phosphate acyltransferase converts LPA into phosphatidic acid (PA or 1,2-diacyl-sn-glycerol 3-phosphate) by esterifying an acyl-group to the sn-2 position of the glycerol backbone. PA is then transferred to the inner mitochondrial membrane to continue cardiolipin synthesis. Fourth, magnesium-dependent phosphatidate cytidylyltransferase catalyzes the conversion of PA into CDP-diacylglycerol. Fifth, CDP-diacylglycerol--glycerol-3-phosphate 3-phosphatidyltransferase synthesizes phosphatidylglycerophosphate (PGP). Sixth, phosphatidylglycerophosphatase and protein-tyrosine phosphatase dephosphorylates PGP to form phosphatidylglycerol (PG). Last, cardiolipin synthase catalyzes the synthesis of cardiolipin by transferring a phosphatidyl group from a second CDP-diacylglycerol to PG. It requires a divalent metal cation cofactor.

References
PMID 16678169, PMID 21173190, PMID 22409430, PMID 18238778, PMID 16460752